A KEGG organism pathway
Organism: Vibrio cholerae O1 IEC224 (Prokaryotes > Bacteria > other Gammaproteobacteria > Vibrio)
The steps and any description are KEGG's general ones. This genome's genes are matched to them by orthology.

[Genes]
O3Y_04575: heat shock protein 90 [K04079]
O3Y_t13317: tRNA-Met [K14230]
O3Y_t13321: tRNA-Met [K14230]
O3Y_t13323: tRNA-Met [K14230]
O3Y_t13325: tRNA-Met [K14230]
O3Y_t13351: tRNA-Met [K14230]
O3Y_t13371: tRNA-Met [K14230]
O3Y_t13407: tRNA-Met [K14230]
O3Y_t13415: tRNA-Met [K14230]
O3Y_t13427: tRNA-Met [K14230]
dnaK (O3Y_03985): molecular chaperone DnaK [K04043]
groEL (O3Y_12740): chaperonin GroEL [K04077; EC 5.6.1.7]
groEL (O3Y_17358): chaperonin GroEL [K04077; EC 5.6.1.7]

Name of this pathway: Integrated stress response (ISR) signaling pathway - Vibrio cholerae O1 IEC224
KEGG pathway vci04156
Class: Cellular Processes > Cell growth and death
